TBE6-bin-03_model_KBase_model (celawson87/reverseEcology): Folate biosynthesis
Organism: an organism or community that the file does not name
10 reactions and 9 genes.
The model file names no subsystems; reactions are grouped by the subsystem or pathway that their identifiers have in BiGG, VMH, KEGG or MetaCyc, so a group may be only a fragment of its pathway.

- Dihydroneopterin ⇌ Glycolaldehyde + 6-hydroxymethyl dihydropterin in the cytosol_0. 2 amino 4 hydroxy 6 D erythro 1 2 3 trihydroxypropyl 7 8 dihydropteridine glycolaldehyde lyase (EC 4.1.2.25), encoded by TBE6-bin-03.genome.CDS.2017.
- ATP + 6-hydroxymethyl dihydropterin ⇌ AMP + H+ + 2-Amino-4-hydroxy-6-hydroxymethyl-7-8-dihydropteridinediphosphate in the cytosol_0. ATP 2 amino 4 hydroxy 6 hydroxymethyl 7 8 dihydropteridine 6 pyrophosphotransferase (EC 2.7.6.3), encoded by TBE6-bin-03.genome.CDS.1360.
- ABEE + 2-Amino-4-hydroxy-6-hydroxymethyl-7-8-dihydropteridinediphosphate → PPi + H+ + Dihydropteroate in the cytosol_0. 2 amino 4 hydroxy 6 hydroxymethyl 7 8 dihydropteridine diphosphate 4 aminobenzoate 2 amino 4 hydroxydihydropteridine 6 methenyltransferase (EC 2.5.1.15), encoded by TBE6-bin-03.genome.CDS.1663 or TBE6-bin-03.genome.CDS.1945.
- ABEE + 6-hydroxymethyl dihydropterin ⇌ H2O + Dihydropteroate in the cytosol_0. 2 amino 4 hydroxy 6 hydroxymethyl 7 8 dihydropteridine 4 aminobenzoate 2 amino 4 hydroxydihydropteridine 6 methenyltransferase (EC 2.5.1.15), encoded by TBE6-bin-03.genome.CDS.1945 or TBE6-bin-03.genome.CDS.1663.
- L-Glutamine + Chorismate ⇌ L-Glutamate + ADC in the cytosol_0. chorismate:L-glutamine aminotransferase (EC 2.6.1.85), encoded by ((TBE6-bin-03.genome.CDS.2384)) or ((TBE6-bin-03.genome.CDS.2384)) or ((TBE6-bin-03.genome.CDS.1739 or TBE6-bin-03.genome.CDS.1785 or TBE6-bin-03.genome.CDS.2495)).
- ADC → Pyruvate + H+ + ABEE in the cytosol_0. 4-amino-4-deoxychorismate pyruvate-lyase (EC 4.1.3.38), encoded by TBE6-bin-03.genome.CDS.1739 or TBE6-bin-03.genome.CDS.2495 or TBE6-bin-03.genome.CDS.1785.
- H2O + GTP → Formamidopyrimidine nucleoside triphosphate in the cytosol_0. GTP 8 9 hydrolase (EC 3.5.4.16), encoded by TBE6-bin-03.genome.CDS.2505.
- H2O + Formamidopyrimidine nucleoside triphosphate ⇌ Formate + H+ + 2,5-Diaminopyrimidine nucleoside triphosphate in the cytosol_0. formamidopyrimidine nucleoside triphosphate amidohydrolase (EC 3.5.4.16), encoded by TBE6-bin-03.genome.CDS.2505.
- 2,5-Diaminopyrimidine nucleoside triphosphate ⇌ 2,5-Diamino-6-(5'-triphosphoryl-3',4'-trihydroxy-2'-oxopentyl)- amino-4-oxopyrimidine in the cytosol_0. 2 5 Diaminopyrimidine nucleoside triphosphate mutase (EC 3.5.4.16), encoded by TBE6-bin-03.genome.CDS.2505.
- 2,5-Diamino-6-(5'-triphosphoryl-3',4'-trihydroxy-2'-oxopentyl)- amino-4-oxopyrimidine → H2O + 7,8-Dihydroneopterin 3'-triphosphate in the cytosol_0. 2 Amino 4 hydroxy 6 erythro 1 2 3 trihydroxypropyl dihydropteridine triphosphate hydrolase (EC 3.5.4.16), encoded by TBE6-bin-03.genome.CDS.2505.